A KEGG organism pathway
Organism: Mangrovivirga cuniculi (Prokaryotes > Bacteria > Bacteroidota > Mangrovivirga)
Derived from the reference map by orthology, which does not show that the pathway is active here.

## Reaction sequence 1
Step 1: Chorismate => Anthranilate. Chorismate + Ammonia <=> Anthranilate + Pyruvate + H2O (R00985, EC 4.1.3.27). Catalysed by anthranilate synthase component I: DCC35_15335; anthranilate synthase component II: DCC35_15330. Alternatively: Chorismate + L-Glutamine <=> Anthranilate + Pyruvate + L-Glutamate (R00986, EC 4.1.3.27). Catalysed by anthranilate synthase component I: DCC35_15335; anthranilate synthase component II: DCC35_15330.
Step 2: Anthranilate => N-(5-Phospho-D-ribosyl)anthranilate. N-(5-Phospho-D-ribosyl)anthranilate + Diphosphate <=> Anthranilate + 5-Phospho-alpha-D-ribose 1-diphosphate (R01073, EC 2.4.2.18). Catalysed by anthranilate phosphoribosyltransferase: trpD (DCC35_15325).
Step 3: N-(5-Phospho-D-ribosyl)anthranilate <=> 1-(2-Carboxyphenylamino)-1-deoxy-D-ribulose 5-phosphate (R03509, EC 5.3.1.24). Catalysed by phosphoribosylanthranilate isomerase: DCC35_15315.
Step 4: 1-(2-Carboxyphenylamino)-1-deoxy-D-ribulose 5-phosphate => Indoleglycerol phosphate. 1-(2-Carboxyphenylamino)-1-deoxy-D-ribulose 5-phosphate <=> Indoleglycerol phosphate + CO2 + H2O (R03508, EC 4.1.1.48). Catalysed by indole-3-glycerol phosphate synthase: DCC35_15320.
Step 5: Indoleglycerol phosphate => L-Tryptophan. L-Serine + Indoleglycerol phosphate <=> L-Tryptophan + D-Glyceraldehyde 3-phosphate + H2O (R02722, EC 4.2.1.20). Catalysed by tryptophan synthase alpha chain: DCC35_15305; tryptophan synthase beta chain: trpB (DCC35_15310).

## Reaction sequence 2
Step 1: Glycerone phosphate <=> D-Glyceraldehyde 3-phosphate. D-Glyceraldehyde 3-phosphate <=> Glycerone phosphate (R01015, EC 5.3.1.1). Catalysed by triosephosphate isomerase (TIM): DCC35_02510.
Step 2: D-Glyceraldehyde 3-phosphate <=> 3-Phospho-D-glyceroyl phosphate. D-Glyceraldehyde 3-phosphate + Orthophosphate + NAD+ <=> 3-Phospho-D-glyceroyl phosphate + NADH + H+ (R01061, EC 1.2.1.12). Catalysed by glyceraldehyde 3-phosphate dehydrogenase (phosphorylating): gap (DCC35_14575).
Step 3: 3-Phospho-D-glyceroyl phosphate <=> 3-Phospho-D-glycerate. ATP + 3-Phospho-D-glycerate <=> ADP + 3-Phospho-D-glyceroyl phosphate (R01512, EC 2.7.2.3). Catalysed by phosphoglycerate kinase: pgk (DCC35_16845).
Step 4: 3-Phospho-D-glycerate <=> 2-Phospho-D-glycerate. 2-Phospho-D-glycerate <=> 3-Phospho-D-glycerate (R01518, EC 5.4.2.12). Catalysed by 2,3-bisphosphoglycerate-independent phosphoglycerate mutase: DCC35_01010.
Step 5: 2-Phospho-D-glycerate <=> Phosphoenolpyruvate. 2-Phospho-D-glycerate <=> Phosphoenolpyruvate + H2O (R00658, EC 4.2.1.11). Catalysed by enolase 1/2/3: DCC35_04475.
Step 6: Phosphoenolpyruvate => Pyruvate. ATP + Pyruvate <=> ADP + Phosphoenolpyruvate (R00200, EC 2.7.1.40). Catalysed by pyruvate kinase: pyk (DCC35_08545).

## Reaction sequence 3
Step 1: D-Fructose 6-phosphate + D-Glyceraldehyde 3-phosphate <=> D-Erythrose 4-phosphate + D-Xylulose 5-phosphate (R01067, EC 2.2.1.1). Catalysed by transketolase: DCC35_15110, DCC35_15115.
Step 2: D-Erythrose 4-phosphate + D-Fructose 6-phosphate <=> Sedoheptulose 7-phosphate + D-Glyceraldehyde 3-phosphate. Sedoheptulose 7-phosphate + D-Glyceraldehyde 3-phosphate <=> D-Erythrose 4-phosphate + D-Fructose 6-phosphate (R08575, EC 2.2.1.2). Catalysed by transaldolase: fsa (DCC35_15375).
Step 3: Sedoheptulose 7-phosphate + D-Glyceraldehyde 3-phosphate <=> D-Ribose 5-phosphate + D-Xylulose 5-phosphate (R01641, EC 2.2.1.1). Catalysed by transketolase: DCC35_15110, DCC35_15115.
Step 4: D-Xylulose 5-phosphate <=> D-Ribulose 5-phosphate. D-Ribulose 5-phosphate <=> D-Xylulose 5-phosphate (R01529, EC 5.1.3.1). Catalysed by ribulose-phosphate 3-epimerase: DCC35_11115.
Step 5: D-Ribulose 5-phosphate <=> D-Ribose 5-phosphate. D-Ribose 5-phosphate <=> D-Ribulose 5-phosphate (R01056, EC 5.3.1.6). Catalysed by ribose 5-phosphate isomerase B: rpiB (DCC35_01890).

## Reaction sequence 4
Step 1: Oxaloacetate + Acetyl-CoA => Citrate. Citrate + CoA <=> Acetyl-CoA + H2O + Oxaloacetate (R00351, EC 2.3.3.1). Catalysed by citrate synthase: gltA (DCC35_10125).
Step 2: Citrate => Isocitrate. Citrate <=> cis-Aconitate + H2O (R01325, EC 4.2.1.3). Catalysed by aconitate hydratase A / 2-methylisocitrate dehydratase: DCC35_08725, acnA (DCC35_12755). Then: Isocitrate <=> cis-Aconitate + H2O (R01900, EC 4.2.1.3). Catalysed by aconitate hydratase A / 2-methylisocitrate dehydratase: DCC35_08725, acnA. Alternatively: Citrate <=> Isocitrate (R01324, EC 4.2.1.3). Catalysed by aconitate hydratase A / 2-methylisocitrate dehydratase: DCC35_08725, acnA.
Step 3: Isocitrate => 2-Oxoglutarate. Isocitrate + NADP+ <=> Oxalosuccinate + NADPH + H+ (R01899, EC 1.1.1.42). Catalysed by isocitrate dehydrogenase: DCC35_19275, DCC35_20590. Then: Oxalosuccinate <=> 2-Oxoglutarate + CO2 (R00268, EC 1.1.1.42). Catalysed by isocitrate dehydrogenase: DCC35_19275, DCC35_20590. Alternatively: Isocitrate + NADP+ <=> 2-Oxoglutarate + CO2 + NADPH + H+ (R00267, EC 1.1.1.42). Catalysed by isocitrate dehydrogenase: DCC35_19275, DCC35_20590.

## Reaction sequence 5 (genes listed for only part of it)
Step 1: L-Aspartate => 4-Phospho-L-aspartate. ATP + L-Aspartate <=> ADP + 4-Phospho-L-aspartate (R00480, EC 2.7.2.4). Catalysed by aspartate kinase: DCC35_01540; bifunctional aspartokinase / homoserine dehydrogenase 1: DCC35_06335, DCC35_15220.
Step 2: 4-Phospho-L-aspartate => L-Aspartate 4-semialdehyde. Reaction R02291. No gene is listed for this step.
Step 3: L-Aspartate 4-semialdehyde => (2S,4S)-4-Hydroxy-2,3,4,5-tetrahydrodipicolinate. L-Aspartate 4-semialdehyde + Pyruvate <=> (2S,4S)-4-Hydroxy-2,3,4,5-tetrahydrodipicolinate + H2O (R10147, EC 4.3.3.7). Catalysed by 4-hydroxy-tetrahydrodipicolinate synthase: DCC35_14655.
Step 4: (2S,4S)-4-Hydroxy-2,3,4,5-tetrahydrodipicolinate => 2,3,4,5-Tetrahydrodipicolinate. 2,3,4,5-Tetrahydrodipicolinate + NAD+ + H2O <=> (2S,4S)-4-Hydroxy-2,3,4,5-tetrahydrodipicolinate + NADH + H+ (R04198, EC 1.17.1.8). Catalysed by 4-hydroxy-tetrahydrodipicolinate reductase: dapB (DCC35_15455). Alternatively: 2,3,4,5-Tetrahydrodipicolinate + NADP+ + H2O <=> (2S,4S)-4-Hydroxy-2,3,4,5-tetrahydrodipicolinate + NADPH + H+ (R04199, EC 1.17.1.8). Catalysed by 4-hydroxy-tetrahydrodipicolinate reductase: dapB.
Step 5: 2,3,4,5-Tetrahydrodipicolinate => N-Succinyl-2-L-amino-6-oxoheptanedioate. Succinyl-CoA + 2,3,4,5-Tetrahydrodipicolinate + H2O <=> CoA + N-Succinyl-2-L-amino-6-oxoheptanedioate (R04365, EC 2.3.1.117). Catalysed by 2,3,4,5-tetrahydropyridine-2,6-dicarboxylate N-succinyltransferase: DCC35_10235.
Step 6: N-Succinyl-2-L-amino-6-oxoheptanedioate => N-Succinyl-LL-2,6-diaminoheptanedioate. N-Succinyl-LL-2,6-diaminoheptanedioate + 2-Oxoglutarate <=> N-Succinyl-2-L-amino-6-oxoheptanedioate + L-Glutamate (R04475, EC 2.6.1.17). Catalysed by acetylornithine/N-succinyldiaminopimelate aminotransferase: DCC35_16980.
Step 7: N-Succinyl-LL-2,6-diaminoheptanedioate => LL-2,6-Diaminoheptanedioate. Reaction R02734. No gene is listed for this step.
Step 8: LL-2,6-Diaminoheptanedioate <=> meso-2,6-Diaminoheptanedioate (R02735, EC 5.1.1.7). Catalysed by diaminopimelate epimerase: DCC35_02600.
Step 9: meso-2,6-Diaminoheptanedioate => L-Lysine. meso-2,6-Diaminoheptanedioate <=> L-Lysine + CO2 (R00451, EC 4.1.1.20). Catalysed by diaminopimelate decarboxylase: lysA (DCC35_00955).

## Reaction sequence 6 (genes listed for only part of it)
Step 1: 5-Phospho-alpha-D-ribose 1-diphosphate => 1-(5-Phospho-D-ribosyl)-ATP. Reaction R01071. No gene is listed for this step.
Step 2: 1-(5-Phospho-D-ribosyl)-ATP => Phosphoribosyl-AMP. 1-(5-Phospho-D-ribosyl)-ATP + H2O <=> Phosphoribosyl-AMP + Diphosphate (R04035, EC 3.6.1.31). Catalysed by phosphoribosyl-AMP cyclohydrolase / phosphoribosyl-ATP pyrophosphohydrolase: DCC35_15275.
Step 3: Phosphoribosyl-AMP => 5-(5-Phospho-D-ribosylaminoformimino)-1-(5-phosphoribosyl)-imidazole-4-carboxamide. Phosphoribosyl-AMP + H2O <=> 5-(5-Phospho-D-ribosylaminoformimino)-1-(5-phosphoribosyl)-imidazole-4-carboxamide (R04037, EC 3.5.4.19). Catalysed by phosphoribosyl-AMP cyclohydrolase / phosphoribosyl-ATP pyrophosphohydrolase: DCC35_15275.
Step 4: 5-(5-Phospho-D-ribosylaminoformimino)-1-(5-phosphoribosyl)-imidazole-4-carboxamide <=> N-(5'-Phospho-D-1'-ribulosylformimino)-5-amino-1-(5''-phospho-D-ribosyl)-4-imidazolecarboxamide (R04640, EC 5.3.1.16). Catalysed by phosphoribosylformimino-5-aminoimidazole carboxamide ribotide isomerase: DCC35_00940, hisA (DCC35_15285).
Step 5: N-(5'-Phospho-D-1'-ribulosylformimino)-5-amino-1-(5''-phospho-D-ribosyl)-4-imidazolecarboxamide => D-erythro-1-(Imidazol-4-yl)glycerol 3-phosphate. N-(5'-Phospho-D-1'-ribulosylformimino)-5-amino-1-(5''-phospho-D-ribosyl)-4-imidazolecarboxamide + L-Glutamine <=> D-erythro-1-(Imidazol-4-yl)glycerol 3-phosphate + 1-(5'-Phosphoribosyl)-5-amino-4-imidazolecarboxamide + L-Glutamate (R04558, EC 4.3.2.10). Catalysed by imidazole glycerol-phosphate synthase subunit HisF: DCC35_15280; imidazole glycerol-phosphate synthase subunit HisH: hisH (DCC35_15290).
Step 6: D-erythro-1-(Imidazol-4-yl)glycerol 3-phosphate => 3-(Imidazol-4-yl)-2-oxopropyl phosphate. D-erythro-1-(Imidazol-4-yl)glycerol 3-phosphate <=> 3-(Imidazol-4-yl)-2-oxopropyl phosphate + H2O (R03457, EC 4.2.1.19). Catalysed by imidazoleglycerol-phosphate dehydratase / histidinol-phosphatase: DCC35_08140.
Step 7: 3-(Imidazol-4-yl)-2-oxopropyl phosphate => L-Histidinol phosphate. L-Histidinol phosphate + 2-Oxoglutarate <=> 3-(Imidazol-4-yl)-2-oxopropyl phosphate + L-Glutamate (R03243, EC 2.6.1.9). Catalysed by histidinol-phosphate aminotransferase: hisC (DCC35_08135), DCC35_20295.
Step 8: L-Histidinol phosphate => L-Histidinol. L-Histidinol phosphate + H2O <=> L-Histidinol + Orthophosphate (R03013, EC 3.1.3.15). Catalysed by imidazoleglycerol-phosphate dehydratase / histidinol-phosphatase: DCC35_08140.
Step 9: L-Histidinol => L-Histidinal. L-Histidinol + NAD+ <=> L-Histidinal + NADH + H+ (R03012, EC 1.1.1.23). Catalysed by histidinol dehydrogenase: hisD (DCC35_08130).
Step 10: L-Histidinal => L-Histidine. L-Histidinal + H2O + NAD+ <=> L-Histidine + NADH + H+ (R01163, EC 1.1.1.23). Catalysed by histidinol dehydrogenase: hisD.

## Reaction sequence 7 (genes listed for only part of it)
Step 1: L-Aspartate => 4-Phospho-L-aspartate. Reaction R00480 (DCC35_01540, DCC35_06335, DCC35_15220), as in step 1 of reaction sequence 5.
Step 2: 4-Phospho-L-aspartate => L-Aspartate 4-semialdehyde. Reaction R02291. No gene is listed for this step.
Step 3: L-Aspartate 4-semialdehyde => L-Homoserine. L-Homoserine + NAD+ <=> L-Aspartate 4-semialdehyde + NADH + H+ (R01773, EC 1.1.1.3). Catalysed by homoserine dehydrogenase: DCC35_19990; bifunctional aspartokinase / homoserine dehydrogenase 1: DCC35_06335, DCC35_15220. Alternatively: L-Homoserine + NADP+ <=> L-Aspartate 4-semialdehyde + NADPH + H+ (R01775, EC 1.1.1.3). Catalysed by homoserine dehydrogenase: DCC35_19990; bifunctional aspartokinase / homoserine dehydrogenase 1: DCC35_06335, DCC35_15220.
Step 4: L-Homoserine => O-Succinyl-L-homoserine. Reaction R01777. No gene is listed for this step.
Step 5: O-Succinyl-L-homoserine => L-Cystathionine. O-Succinyl-L-homoserine + L-Cysteine <=> L-Cystathionine + Succinate (R03260, EC 2.5.1.48). Catalysed by cystathionine gamma-synthase: DCC35_03325.
Step 6: From the product of step 3: L-Homoserine => O-Phospho-L-homoserine. ATP + L-Homoserine <=> ADP + O-Phospho-L-homoserine (R01771, EC 2.7.1.39). Catalysed by homoserine kinase: DCC35_15215.
Step 7: O-Phospho-L-homoserine => L-Cystathionine. Reaction R13363. No gene is listed for this step.
Step 8: L-Cystathionine => L-Homocysteine. L-Cystathionine + H2O <=> L-Homocysteine + Ammonia + Pyruvate (R01286, EC 4.4.1.13). Catalysed by cysteine-S-conjugate beta-lyase: DCC35_16780.
Step 9: L-Homocysteine => L-Methionine. 5-Methyltetrahydrofolate + L-Homocysteine <=> Tetrahydrofolate + L-Methionine (R00946, EC 2.1.1.13). Catalysed by 5-methyltetrahydrofolate--homocysteine methyltransferase: DCC35_09005, DCC35_09010.

## Reaction sequence 8 (genes listed for only part of it)
Step 1: Pyruvate => (S)-2-Acetolactate. (S)-2-Acetolactate + CO2 <=> 2 Pyruvate (R00226, EC 2.2.1.6). Catalysed by acetolactate synthase I/II/III large subunit: ilvB (DCC35_19350); acetolactate synthase I/III small subunit: ilvN (DCC35_19355).
Step 2: (S)-2-Acetolactate => 3-Hydroxy-3-methyl-2-oxobutanoic acid. Reaction R05071. No gene is listed for this step.
Step 3: 3-Hydroxy-3-methyl-2-oxobutanoic acid => (R)-2,3-Dihydroxy-3-methylbutanoate. Reaction R04440. No gene is listed for this step.
Step 4: (R)-2,3-Dihydroxy-3-methylbutanoate => 3-Methyl-2-oxobutanoic acid. (R)-2,3-Dihydroxy-3-methylbutanoate <=> 3-Methyl-2-oxobutanoic acid + H2O (R04441, EC 4.2.1.9). Catalysed by dihydroxy-acid dehydratase: ilvD (DCC35_19345).
Step 5: 3-Methyl-2-oxobutanoic acid <=> L-Valine. L-Valine + 2-Oxoglutarate <=> 3-Methyl-2-oxobutanoic acid + L-Glutamate (R01214, EC 2.6.1.42). Catalysed by branched-chain amino acid aminotransferase: DCC35_10540, DCC35_18080, DCC35_19340.
Step 6: New starting compound: 2-Oxobutanoate => (S)-2-Aceto-2-hydroxybutanoate. Pyruvate + 2-Oxobutanoate <=> (S)-2-Aceto-2-hydroxybutanoate + CO2 (R08648, EC 2.2.1.6). Catalysed by acetolactate synthase I/II/III large subunit: ilvB; acetolactate synthase I/III small subunit: ilvN.
Step 7: (S)-2-Aceto-2-hydroxybutanoate => (R)-3-Hydroxy-3-methyl-2-oxopentanoate. Reaction R05069. No gene is listed for this step.
Step 8: (R)-3-Hydroxy-3-methyl-2-oxopentanoate => (R)-2,3-Dihydroxy-3-methylpentanoate. Reaction R05068. No gene is listed for this step.
Step 9: (R)-2,3-Dihydroxy-3-methylpentanoate => (S)-3-Methyl-2-oxopentanoic acid. (R)-2,3-Dihydroxy-3-methylpentanoate <=> (S)-3-Methyl-2-oxopentanoic acid + H2O (R05070, EC 4.2.1.9). Catalysed by dihydroxy-acid dehydratase: ilvD.
Step 10: (S)-3-Methyl-2-oxopentanoic acid <=> L-Isoleucine. L-Isoleucine + 2-Oxoglutarate <=> (S)-3-Methyl-2-oxopentanoic acid + L-Glutamate (R02199, EC 2.6.1.42). Catalysed by branched-chain amino acid aminotransferase: DCC35_10540, DCC35_18080, DCC35_19340.

## Reaction sequence 9 (genes listed for only part of it)
Step 1: L-Glutamate => N-Acetyl-L-glutamate. Reaction R00259. No gene is listed for this step.
Step 2: N-Acetyl-L-glutamate => N-Acetyl-L-glutamate 5-phosphate. ATP + N-Acetyl-L-glutamate <=> ADP + N-Acetyl-L-glutamate 5-phosphate (R02649, EC 2.7.2.8). Catalysed by acetylglutamate kinase: argB (DCC35_16970).
Step 3: N-Acetyl-L-glutamate 5-phosphate => N-Acetyl-L-glutamate 5-semialdehyde. N-Acetyl-L-glutamate 5-semialdehyde + Orthophosphate + NADP+ <=> N-Acetyl-L-glutamate 5-phosphate + NADPH + H+ (R03443, EC 1.2.1.38). Catalysed by N-acetyl-gamma-glutamyl-phosphate reductase: DCC35_16985.
Step 4: N-Acetyl-L-glutamate 5-semialdehyde => N-Acetylornithine. N-Acetylornithine + 2-Oxoglutarate <=> N-Acetyl-L-glutamate 5-semialdehyde + L-Glutamate (R02283, EC 2.6.1.11). Catalysed by acetylornithine/N-succinyldiaminopimelate aminotransferase: DCC35_16980.
Step 5: N-Acetylornithine + Carbamoyl phosphate => N-Acetyl-L-citrulline. Reaction R07245. No gene is listed for this step.
Step 6: N-Acetyl-L-citrulline => L-Citrulline. N-Acetyl-L-citrulline + H2O <=> Acetate + L-Citrulline (R09107, EC 3.5.1.16). Catalysed by acetylornithine deacetylase: DCC35_16965.
Step 7: L-Citrulline + L-Aspartate => N-(L-Arginino)succinate. Reaction R01954. No gene is listed for this step.
Step 8: N-(L-Arginino)succinate => L-Arginine + Fumarate. N-(L-Arginino)succinate <=> Fumarate + L-Arginine (R01086, EC 4.3.2.1). Catalysed by argininosuccinate lyase: argH (DCC35_16960).

## Reaction sequence 10
Step 1: Chorismate <=> Prephenate (R01715, EC 5.4.99.5). Catalysed by chorismate mutase: DCC35_04530, DCC35_20005; chorismate mutase / prephenate dehydratase: DCC35_01870.
Step 2: Prephenate => Phenylpyruvate. Prephenate <=> Phenylpyruvate + H2O + CO2 (R01373, EC 4.2.1.51). Catalysed by chorismate mutase / prephenate dehydratase: DCC35_01870.
Step 3: Phenylpyruvate => L-Phenylalanine. L-Phenylalanine + 2-Oxoglutarate <=> Phenylpyruvate + L-Glutamate (R00694, EC 2.6.1.1, 2.6.1.9). Catalysed by aspartate aminotransferase: DCC35_05810; histidinol-phosphate aminotransferase: hisC, DCC35_20295.

## Reaction sequence 11
Step 1: Chorismate => Prephenate. Reaction R01715 (DCC35_04530, DCC35_20005, DCC35_01870), as in step 1 of reaction sequence 10.
Step 2: Prephenate => 3-(4-Hydroxyphenyl)pyruvate. Prephenate + NAD+ <=> 3-(4-Hydroxyphenyl)pyruvate + CO2 + NADH + H+ (R01728, EC 1.3.1.12). Catalysed by prephenate dehydrogenase: DCC35_10245.
Step 3: 3-(4-Hydroxyphenyl)pyruvate => L-Tyrosine. L-Tyrosine + 2-Oxoglutarate <=> 3-(4-Hydroxyphenyl)pyruvate + L-Glutamate (R00734, EC 2.6.1.1, 2.6.1.9). Catalysed by aspartate aminotransferase: DCC35_05810; histidinol-phosphate aminotransferase: hisC, DCC35_20295.

## Reaction sequence 12 (genes listed for only part of it)
Step 1: Pyruvate => (R)-2-Methylmalate. Reaction R07399. No gene is listed for this step.
Step 2: (R)-2-Methylmalate => 2-Methylmaleate. (R)-2-Methylmalate <=> 2-Methylmaleate + H2O (R03896, EC 4.2.1.35). Catalysed by 3-isopropylmalate/(R)-2-methylmalate dehydratase large subunit: leuC (DCC35_20555); 3-isopropylmalate/(R)-2-methylmalate dehydratase small subunit: leuD (DCC35_20550).
Step 3: 2-Methylmaleate => D-erythro-3-Methylmalate. 2-Methylmaleate + H2O <=> D-erythro-3-Methylmalate (R03898, EC 4.2.1.35). Catalysed by 3-isopropylmalate/(R)-2-methylmalate dehydratase large subunit: leuC; 3-isopropylmalate/(R)-2-methylmalate dehydratase small subunit: leuD.
Step 4: D-erythro-3-Methylmalate => 2-Oxobutanoate. 2-Oxobutanoate + CO2 + NADH + H+ <=> D-erythro-3-Methylmalate + NAD+ (R00994, EC 1.1.1.85). Catalysed by 3-isopropylmalate dehydrogenase: leuB (DCC35_20545).

## Reaction sequence 13 (genes listed for only part of it)
Step 1: 3-Phospho-D-glycerate <=> 3-Phosphonooxypyruvate. 3-Phospho-D-glycerate + NAD+ <=> 3-Phosphonooxypyruvate + NADH + H+ (R01513, EC 1.1.1.95). Catalysed by D-3-phosphoglycerate dehydrogenase / 2-oxoglutarate reductase: DCC35_16410.
Step 2: 3-Phosphonooxypyruvate <=> O-Phospho-L-serine. O-Phospho-L-serine + 2-Oxoglutarate <=> 3-Phosphonooxypyruvate + L-Glutamate (R04173, EC 2.6.1.52). Catalysed by phosphoserine aminotransferase: DCC35_14470, DCC35_15620.
Step 3: O-Phospho-L-serine => L-Serine. Reaction R00582. No gene is listed for this step.

## Reaction sequence 14 (genes listed for only part of it)
Step 1: D-Ribulose 5-phosphate + Formaldehyde <=> D-arabino-Hex-3-ulose 6-phosphate. Reaction R05338. No gene is listed for this step.
Step 2: D-arabino-Hex-3-ulose 6-phosphate <=> D-Fructose 6-phosphate. Reaction R05339. No gene is listed for this step.
Step 3: D-Fructose 6-phosphate <=> D-Fructose 1,6-bisphosphate. ATP + D-Fructose 6-phosphate <=> ADP + D-Fructose 1,6-bisphosphate (R00756, EC 2.7.1.11). Catalysed by 6-phosphofructokinase 1: pfkA (DCC35_08580).
Step 4: D-Fructose 1,6-bisphosphate <=> D-Glyceraldehyde 3-phosphate. D-Fructose 1,6-bisphosphate <=> Glycerone phosphate + D-Glyceraldehyde 3-phosphate (R01068, EC 4.1.2.13). Catalysed by fructose-bisphosphate aldolase, class II: DCC35_09615; fructose-bisphosphate aldolase, class I: DCC35_00065, DCC35_20665.

## Further reactions
- 2,3,4,5-Tetrahydrodipicolinate => LL-2,6-Diaminoheptanedioate. LL-2,6-Diaminoheptanedioate + 2-Oxoglutarate <=> 2,3,4,5-Tetrahydrodipicolinate + L-Glutamate + H2O (R07613, EC 2.6.1.83). Catalysed by LL-diaminopimelate aminotransferase: DCC35_10255.
- Phosphoenolpyruvate + D-Erythrose 4-phosphate => 2-Dehydro-3-deoxy-D-arabino-heptonate 7-phosphate. Phosphoenolpyruvate + D-Erythrose 4-phosphate + H2O <=> 2-Dehydro-3-deoxy-D-arabino-heptonate 7-phosphate + Orthophosphate (R01826, EC 2.5.1.54). Catalysed by 3-deoxy-7-phosphoheptulonate synthase: aroF (DCC35_15300).
- 2-Dehydro-3-deoxy-D-arabino-heptonate 7-phosphate => 3-Dehydroquinate. 2-Dehydro-3-deoxy-D-arabino-heptonate 7-phosphate <=> 3-Dehydroquinate + Orthophosphate (R03083, EC 4.2.3.4). Catalysed by 3-dehydroquinate synthase: aroB (DCC35_04525).
- 3-Dehydroquinate => 3-Dehydroshikimate. 3-Dehydroquinate <=> 3-Dehydroshikimate + H2O (R03084, EC 4.2.1.10). Catalysed by 3-dehydroquinate dehydratase II: aroQ (DCC35_08250).
- Shikimate => Shikimate 3-phosphate. ATP + Shikimate <=> ADP + Shikimate 3-phosphate (R02412, EC 2.7.1.71). Catalysed by shikimate kinase: DCC35_17905.
- L-Threonine => 2-Oxobutanoate. L-Threonine <=> 2-Oxobutanoate + Ammonia (R00996, EC 4.3.1.19). Catalysed by threonine dehydratase: DCC35_19365.
- L-Methionine => S-Adenosyl-L-methionine. Orthophosphate + Diphosphate + S-Adenosyl-L-methionine <=> ATP + L-Methionine + H2O (R00177, EC 2.5.1.6). Catalysed by S-adenosylmethionine synthetase: DCC35_00830.
- N-Acetylornithine => L-Ornithine. N-Acetylornithine + H2O <=> Acetate + L-Ornithine (R00669, EC 3.5.1.16). Catalysed by acetylornithine deacetylase: DCC35_16965.
- L-Arginine => L-Ornithine + Urea. L-Arginine + H2O <=> L-Ornithine + Urea (R00551, EC 3.5.3.1). Catalysed by arginase: rocF (DCC35_08060).
- O-Phospho-L-homoserine => L-Threonine. O-Phospho-L-homoserine + H2O <=> L-Threonine + Orthophosphate (R01466, EC 4.2.3.1). Catalysed by threonine synthase: DCC35_15210.
- (S)-1-Pyrroline-5-carboxylate => L-Proline. L-Proline + NADP+ <=> (S)-1-Pyrroline-5-carboxylate + NADPH + H+ (R01251, EC 1.5.1.2). Catalysed by pyrroline-5-carboxylate reductase: proC (DCC35_09830).
- L-Arogenate => L-Phenylalanine. L-Arogenate <=> L-Phenylalanine + H2O + CO2 (R00691, EC 4.2.1.51). Catalysed by chorismate mutase / prephenate dehydratase: DCC35_01870.
- L-Serine => O-Acetyl-L-serine. L-Serine + Acetyl-CoA <=> O-Acetyl-L-serine + CoA (R00586, EC 2.3.1.30). Catalysed by serine O-acetyltransferase: DCC35_11430.
- L-Serine + L-Homocysteine => L-Cystathionine. L-Serine + L-Homocysteine <=> L-Cystathionine + H2O (R01290, EC 4.2.1.22). Catalysed by cystathionine beta-synthase: DCC35_17970.
- D-Ribose 5-phosphate => 5-Phospho-alpha-D-ribose 1-diphosphate. ATP + D-Ribose 5-phosphate <=> AMP + 5-Phospho-alpha-D-ribose 1-diphosphate (R01049, EC 2.7.6.1). Catalysed by ribose-phosphate pyrophosphokinase: DCC35_08240, DCC35_09225.
- Pyruvate => Oxaloacetate. ATP + Pyruvate + HCO3- <=> ADP + Orthophosphate + Oxaloacetate (R00344, EC 6.4.1.1). Catalysed by pyruvate carboxylase: DCC35_06210.
- 3-Methyl-2-oxobutanoic acid => alpha-Isopropylmalate. alpha-Isopropylmalate + CoA <=> Acetyl-CoA + 3-Methyl-2-oxobutanoic acid + H2O (R01213, EC 2.3.3.13). Catalysed by 2-isopropylmalate synthase: DCC35_20560.
- alpha-Isopropylmalate => (2R,3S)-3-Isopropylmalate. (2R,3S)-3-Isopropylmalate <=> alpha-Isopropylmalate (R10170, EC 4.2.1.33). Catalysed by 3-isopropylmalate/(R)-2-methylmalate dehydratase large subunit: leuC; 3-isopropylmalate/(R)-2-methylmalate dehydratase small subunit: leuD.
- (2R,3S)-3-Isopropylmalate => 4-Methyl-2-oxopentanoate. (2R,3S)-3-Isopropylmalate + NAD+ <=> 4-Methyl-2-oxopentanoate + CO2 + NADH + H+ (R10052, EC 1.1.1.85). Catalysed by 3-isopropylmalate dehydrogenase: leuB.
- L-Aspartate <=> Oxaloacetate. L-Aspartate + 2-Oxoglutarate <=> Oxaloacetate + L-Glutamate (R00355, EC 2.6.1.1). Catalysed by aspartate aminotransferase: DCC35_05810.
- L-Aspartate => L-Asparagine. ATP + L-Aspartate + L-Glutamine + H2O <=> AMP + Diphosphate + L-Asparagine + L-Glutamate (R00578, EC 6.3.5.4). Catalysed by asparagine synthase (glutamine-hydrolysing): asnB (DCC35_02530), asnB (DCC35_05985).
- L-Glutamate => L-Glutamine. ATP + L-Glutamate + Ammonia <=> ADP + Orthophosphate + L-Glutamine (R00253, EC 6.3.1.2). Catalysed by glutamine synthetase: DCC35_09780.
- L-Glutamine => L-Glutamate. 2 L-Glutamate + NADP+ <=> L-Glutamine + 2-Oxoglutarate + NADPH + H+ (R00114, EC 1.4.1.13). Catalysed by glutamate synthase (NADPH) small chain: DCC35_14600.
- Glycine <=> L-Serine. 5,10-Methylenetetrahydrofolate + Glycine + H2O <=> Tetrahydrofolate + L-Serine (R00945, EC 2.1.2.1). Catalysed by glycine hydroxymethyltransferase: glyA (DCC35_01880).
- L-Serine => Pyruvate. L-Serine <=> Pyruvate + Ammonia (R00220, EC 4.3.1.17, 4.3.1.19). Catalysed by L-serine dehydratase: sdaAA (DCC35_05835), sdaAB (DCC35_14940); threonine dehydratase: DCC35_19365.
- (S)-1-Pyrroline-5-carboxylate => L-Proline. L-Proline + NAD+ <=> (S)-1-Pyrroline-5-carboxylate + NADH + H+ (R01248, EC 1.5.1.2). Catalysed by pyrroline-5-carboxylate reductase: proC.
- L-Phenylalanine => L-Tyrosine. Tetrahydrobiopterin + L-Phenylalanine + Oxygen <=> Dihydrobiopterin + L-Tyrosine + H2O (R01795, EC 1.14.16.1). Catalysed by phenylalanine-4-hydroxylase: DCC35_15295.
- O-Acetyl-L-serine => S-Sulfo-L-cysteine. O-Acetyl-L-serine + Thiosulfate <=> S-Sulfo-L-cysteine + Acetate (R03132, EC 2.5.1.144). Catalysed by S-sulfo-L-cysteine synthase (O-acetyl-L-serine-dependent): cysM (DCC35_11460).
- L-Histidinol => L-Histidine. L-Histidinol + 2 NAD+ + H2O <=> L-Histidine + 2 NADH + 2 H+ (R01158, EC 1.1.1.23). Catalysed by histidinol dehydrogenase: hisD.
- L-Leucine <=> 4-Methyl-2-oxopentanoate. L-Leucine + 2-Oxoglutarate <=> 4-Methyl-2-oxopentanoate + L-Glutamate (R01090, EC 2.6.1.42). Catalysed by branched-chain amino acid aminotransferase: DCC35_10540, DCC35_18080, DCC35_19340.

The pathway described above: Biosynthesis of amino acids - Mangrovivirga cuniculi
KEGG pathway fpf01230
Class: Pathway map

## Modules complete in this genome
- Tryptophan biosynthesis, chorismate => tryptophan (M00023)
- Citrate cycle, first carbon oxidation, oxaloacetate => 2-oxoglutarate (M00010)
- Glycolysis, core module involving three-carbon compounds (M00002)
- PRPP biosynthesis, ribose-5P => PRPP (M00005)
- Pentose phosphate pathway, non-oxidative phase, fructose-6P => ribose-5P (M00007)
- Leucine biosynthesis, 2-oxoisovalerate => 2-oxoisocaproate (M00432)
